A KEGG organism pathway
Organism: Sedimenticola thiotaurini (Prokaryotes > Bacteria > other Gammaproteobacteria > Sedimenticola)
Derived from the reference map by orthology, which does not show that the pathway is active here.

Reaction sequence 1
Step 1: Sulfate => Adenylyl sulfate. ATP + Sulfate <=> Diphosphate + Adenylyl sulfate (R00529, EC 2.7.7.4). Catalysed by sulfate adenylyltransferase: AAY24_05350.
Step 2: Adenylyl sulfate => Sulfite. AMP + Sulfite + FAD <=> Adenylyl sulfate + FADH2 (R08553, EC 1.8.99.2). Catalysed by adenylylsulfate reductase, subunit A: AAY24_12255; adenylylsulfate reductase, subunit B: AAY24_12260.
Step 3: Sulfite => Protein-trisulfide. Protein-trisulfide + NAD+ + 3 H2O <=> Protein dithiol + Sulfite + NADH + H+ (R00861, EC 1.8.1.22). Catalysed by dissimilatory sulfite reductase alpha subunit: AAY24_10390, AAY24_17300; dissimilatory sulfite reductase beta subunit: AAY24_17305; dissimilatory sulfite reductase flavoprotein subunit: AAY24_17340.
Step 4: Protein-trisulfide => Hydrogen sulfide. Hydrogen sulfide + Protein dithiol + 2 p-Benzoquinone <=> Protein-trisulfide + 2 Hydroquinone (R13227, EC 1.8.5.10). Catalysed by [DsrC]-trisulfide reductase subunit M: AAY24_17330; [DsrC]-trisulfide reductase subunit K: AAY24_17335; [DsrC]-trisulfide reductase subunit O: AAY24_17350; [DsrC]-trisulfide reductase subunit P: AAY24_17355.

Reaction sequence 2 (genes listed for only part of it)
Step 1: Sulfate => Adenylyl sulfate. Reaction R00529 (AAY24_05350), as in step 1 of reaction sequence 1.
Step 2: Adenylyl sulfate => 3'-Phosphoadenylyl sulfate. ATP + Adenylyl sulfate <=> ADP + 3'-Phosphoadenylyl sulfate (R00509, EC 2.7.1.25). Catalysed by adenylylsulfate kinase: AAY24_04215.
Step 3: 3'-Phosphoadenylyl sulfate => Sulfite. Thioredoxin + 3'-Phosphoadenylyl sulfate <=> Thioredoxin disulfide + Sulfite + Adenosine 3',5'-bisphosphate (R02021, EC 1.8.4.8). Catalysed by phosphoadenosine phosphosulfate reductase: AAY24_07120.
Step 4: Sulfite => Hydrogen sulfide. Reaction R00858 or R00859. No gene is listed for this step.

Further reactions
  Thiosulfate => Sulfate. Thiosulfate + 5 H2O + 8 Ferricytochrome c <=> 2 Sulfate + 8 Ferrocytochrome c + 10 H+ (R10151). Catalysed by L-cysteine S-thiosulfotransferase: AAY24_00285, AAY24_16185; L-cysteine S-thiosulfotransferase: AAY24_00290, AAY24_01275, AAY24_16180; S-sulfosulfanyl-L-cysteine sulfohydrolase: AAY24_16210; sulfur-oxidizing protein SoxY: AAY24_00275, AAY24_01280, AAY24_16200, AAY24_17260; sulfur-oxidizing protein SoxZ: AAY24_00280, AAY24_01285, AAY24_16205, AAY24_17255.
  Hydrogen sulfide => Sulfur. Hydrogen sulfide + 2 Ferricytochrome c <=> Sulfur + 2 Ferrocytochrome c + 2 H+ (R09499, EC 1.8.2.3). Catalysed by sulfide dehydrogenase [flavocytochrome c] flavoprotein chain: AAY24_09065; cytochrome subunit of sulfide dehydrogenase: AAY24_09060.
  Hydrogen sulfide => L-Cysteine. O-Acetyl-L-serine + Hydrogen sulfide <=> L-Cysteine + Acetate (R00897, EC 2.5.1.47). Catalysed by cysteine synthase: AAY24_13655.
  Links Tetrathionate and Thiosulfate. Tetrathionate + 2 e- <=> 2 Thiosulfate (R10150). Catalysed by tetrathionate reductase subunit A: AAY24_00790; tetrathionate reductase subunit B: AAY24_00800; tetrathionate reductase subunit C: AAY24_00795.

Name of this pathway: Sulfur cycle - Sedimenticola thiotaurini
KEGG pathway seds01320
Class: Pathway map

Modules complete in this genome
  Cysteine biosynthesis, serine => cysteine (M00021)
  Sulfur oxidation, SOX system, thiosulfate => sulfate (M00595)
  Sulfide oxidation, sulfide => sulfur (M00985)
